arsenic detoxification (mammals) in an organism or community that the file does not name
Subsystem of filtered-Reactions.tbl (DriesClose/Validation-PaRMMoSaHN), a genome-scale metabolic model of an organism or community that the file does not name. It holds 11 reactions and 2 genes.

reaction | equation | compartment | EC | gene rule | PMID
Adenosine:phosphate alpha-D-ribosyltransferase | Phosphate + Adenosine ⇌ Adenine + Ribose 1-phosphate | cytosol | 2.4.2.1 | EABAIN_05330 | -
Deoxyadenosine:orthophosphate ribosyltransferase | Phosphate + Deoxyadenosine ⇌ Adenine + deoxyribose-1-phosphate | cytosol | 2.4.2.1 | EABAIN_05330 | -
Deoxyguanosine:orthophosphate ribosyltransferase | Phosphate + Deoxyguanosine ⇌ Guanine + deoxyribose-1-phosphate | cytosol | 2.4.2.2, 2.4.2.4 | EABAIN_05330 or EABAIN_07435 | -
guanosine:phosphate alpha-D-ribosyltransferase | Phosphate + Guanosine ⇌ Ribose 1-phosphate + Guanine | cytosol | 2.4.2.1 | EABAIN_05330 | -
inosine:phosphate alpha-D-ribosyltransferase | Phosphate + Inosine ⇌ Ribose 1-phosphate + HYXN | cytosol | 2.4.2.1 | EABAIN_05330 | -
Deoxyinosine:orthophosphate ribosyltransferase | Phosphate + Deoxyinosine ⇌ HYXN + deoxyribose-1-phosphate | cytosol | 2.4.2.2, 2.4.2.4 | EABAIN_05330 or EABAIN_07435 | -
deoxyuridine:orthophosphate 2-deoxy-D-ribosyltransferase | Phosphate + Deoxyuridine ⇌ Uracil + deoxyribose-1-phosphate | cytosol | 2.4.2.2, 2.4.2.4 | EABAIN_05330 or EABAIN_07435 | -
purine-nucleoside:phosphate ribosyltransferase | Phosphate + Nebularine ⇌ Ribose 1-phosphate + Purine | cytosol | 2.4.2.1 | EABAIN_05330 | -
N-Ribosylnicotinamide:orthophosphate ribosyltransferase | Phosphate + N-Ribosylnicotinamide → H+ + Ribose 1-phosphate + Nicotinamide | cytosol | 2.4.2.1 | EABAIN_05330 | -
Nicotinate D-ribonucleoside:orthophosphate ribosyltransferase | Phosphate + Nicotinate D-ribonucleoside → H+ + Ribose 1-phosphate + Niacin | cytosol | 2.4.2.1 | EABAIN_05330 | -
Xanthosine:orthophosphate ribosyltransferase | Phosphate + Xanthosine → Ribose 1-phosphate + XAN | cytosol | 2.4.2.1 | EABAIN_05330 | -

Genes: EABAIN_05330, EABAIN_07435